# De Novo Triacylglycerol Biosynthesis TG(14:1(9Z)/20:3(8Z,11Z,14Z)/20:4(5Z,8Z,11Z,14Z)) (SMP0088666, PW089685)

Organism: Rattus norvegicus
Category: Metabolic

## Summary
A triglyceride (TG, triacylglycerol, TAG, or triacylglyceride) is an ester derived from glycerol and three fatty acids. Triglycerides are the main constituents of body fat in humans and other animals, as well as vegetable fat. They are also present in the blood to enable the bidirectional transference of adipose fat and blood glucose from the liver, and are a major component of human skin oils (Wikipedia). De novo biosynthesis of triglycerides is also known as the phosphatidic acid pathway, and it is mainly associated with the liver and adipose tissue. All membrane-localized enzymes are coloured dark green in the image. First, dihydroxyacetone phosphate (or glycerone phosphate) from glycolysis is used by the cytosolic enzyme glycerol-3-phosphate dehydrogenase [NAD(+)] to synthesize sn-glycerol 3-phosphate. Second, the mitochondrial outer membrane enzyme glycerol-3-phosphate acyltransferase esterifies an acyl-group to the sn-1 position of sn-glycerol 3-phosphate to form 1-acyl-sn-glycerol 3-phosphate (lysophosphatidic acid or LPA). The next three steps are localized to the endoplasmic reticulum membrane. The enzyme 1-acyl-sn-glycerol-3-phosphate acyltransferase converts LPA into phosphatidic acid (1,2-diacyl-sn-glycerol 3-phosphate) by esterifying an acyl-group to the sn-2 position of the glycerol backbone. Next, magnesium-dependent phosphatidate phosphatase catalyzes the conversion of phosphatidic acid into diacylglycerol. Last, the enzyme diacylglycerol O-acyltransferase synthesizes triacylglycerol from diacylglycerol and a fatty acyl-CoA.

## Proteins
Glycerol-3-phosphate dehydrogenase [NAD(+)] (Gpd1l, D3ZAP9); Glycerol-3-phosphate acyltransferase 2, mitochondrial (Gpat2, D3ZI76); 1-acylglycerol-3-phosphate O-acyltransferase 1; Lipin 2; Diacylglycerol O-acyltransferase 1 (Dgat1, Q9ERM3)

## Metabolites
Arachidonyl-CoA; Coenzyme A; DG(14:1(9Z)/20:3(8Z,11Z,14Z)/0:0); Dihomo-gamma-Linolenoyl-CoA; Dihydroxyacetone phosphate; Glycerol 3-phosphate; Hydrogen Ion; LPA(14:1(9Z)/0:0); Myristoleoyl-CoA; NAD; NADH; PA(14:1(9Z)/20:3(8Z,11Z,14Z)); Phosphate; TG(14:1(9Z)/20:3(8Z,11Z,14Z)/20:4(5Z,8Z,11Z,14Z)); Water

## Steps
1. NADH + Dihydroxyacetone phosphate + Hydrogen Ion => NAD + Glycerol 3-phosphate; catalysed by Glycerol-3-phosphate dehydrogenase [NAD(+)], cytoplasmic (Gpd1l)
2. Myristoleoyl-CoA + Glycerol 3-phosphate => Coenzyme A + LPA(14:1(9Z)/0:0); catalysed by Glycerol-3-phosphate acyltransferase 2, mitochondrial (Gpat2)
3. Transport: LPA(14:1(9Z)/0:0) [Mitochondrial Outer Membrane] => LPA(14:1(9Z)/0:0) [Endoplasmic Reticulum Membrane]
4. Dihomo-gamma-Linolenoyl-CoA + LPA(14:1(9Z)/0:0) => Coenzyme A + PA(14:1(9Z)/20:3(8Z,11Z,14Z)); catalysed by 1-acylglycerol-3-phosphate O-acyltransferase 1
5. PA(14:1(9Z)/20:3(8Z,11Z,14Z)) + Water => DG(14:1(9Z)/20:3(8Z,11Z,14Z)/0:0) + Phosphate; catalysed by Lipin 2
6. DG(14:1(9Z)/20:3(8Z,11Z,14Z)/0:0) + Arachidonyl-CoA => Coenzyme A + TG(14:1(9Z)/20:3(8Z,11Z,14Z)/20:4(5Z,8Z,11Z,14Z)); catalysed by Diacylglycerol O-acyltransferase (Dgat1)

## Linked pathways
Glycolysis via Dihydroxyacetone phosphate